One subsystem of AGORA2 Streptococcus mutans 11SSST2, a genome-scale metabolic model of Streptococcus mutans 11SSST2, version 2.01: 3 reactions and 1 gene.

1. N-Acetyl-D-galactosaminyl-(N-acetylneuraminyl)-D-galactosyl-D-glucosylceramide Hydrolase
   N-Acetyl-D-galactosaminyl-1,4-beta-N-acetylneuraminyl-2,3-alpha-D- galactosyl-1,4-beta-D-glucosylceramide + H2O <-> N-acetylneuraminate + GA2  (cytosol)
   Genes: SMU33_RS02950

2. (N-Acetylneuraminyl)-D-galactosyl-D-glucosylceramide hydrolase
   beta-D-Galactosyl-1,4-beta-D-glucosylceramide + N-acetylneuraminate <-> alpha-N-acetylneuraminosyl-(2->3)-beta-D-galactosyl-(1->4)-beta-D-glucosylceramide(1-) + H2O  (cytosol)
   Genes: SMU33_RS02950

3. Sialidase, Cytosol (Neu2)
   N-acetylneuraminosyl-D-galactosyl-N-acetyl-D-galactosaminyl-(N-acetylneuraminosyl)-D-galactosyl-D-glucosylceramide dianion + H2O -> N-acetylneuraminate + ganglioside GM1  (cytosol)
   Genes: SMU33_RS02950

Subsystem: Sphingolipid metabolism